Cardiolipin Biosynthesis CL(16:1(9Z)/16:0/16:1(9Z)/16:1(9Z)) (SMP0077689, PW078705)

Organism: Bos taurus
Category: Metabolic

Summary:
Cardiolipin (CL) is an important component of the inner mitochondrial membrane where it constitutes about 20% of the total lipid composition. It is essential for the optimal function of numerous enzymes that are involved in mitochondrial energy metabolism. (Wikipedia) Cardiolipin biosynthesis occurs mainly in the mitochondria, but there also exists an alternative synthesis route for CDP-diacylglycerol that takes place in the endoplasmic reticulum. This second route may supplement this pathway. All membrane-localized enzymes are coloured dark green in the image. First, dihydroxyacetone phosphate (or glycerone phosphate) from glycolysis is used by the cytosolic enzyme glycerol-3-phosphate dehydrogenase [NAD(+)] to synthesize sn-glycerol 3-phosphate. Second, the mitochondrial outer membrane enzyme glycerol-3-phosphate acyltransferase esterifies an acyl-group to the sn-1 position of sn-glycerol 3-phosphate to form 1-acyl-sn-glycerol 3-phosphate (lysophosphatidic acid or LPA). Third, the enzyme 1-acyl-sn-glycerol-3-phosphate acyltransferase converts LPA into phosphatidic acid (PA or 1,2-diacyl-sn-glycerol 3-phosphate) by esterifying an acyl-group to the sn-2 position of the glycerol backbone. PA is then transferred to the inner mitochondrial membrane to continue cardiolipin synthesis. Fourth, magnesium-dependent phosphatidate cytidylyltransferase catalyzes the conversion of PA into CDP-diacylglycerol. Fifth, CDP-diacylglycerol--glycerol-3-phosphate 3-phosphatidyltransferase synthesizes phosphatidylglycerophosphate (PGP). Sixth, phosphatidylglycerophosphatase and protein-tyrosine phosphatase dephosphorylates PGP to form phosphatidylglycerol (PG). Last, cardiolipin synthase catalyzes the synthesis of cardiolipin by transferring a phosphatidyl group from a second CDP-diacylglycerol to PG. It requires a divalent metal cation cofactor.

Steps:
1. NADH + Dihydroxyacetone phosphate + Hydrogen Ion => NAD + Glycerol 3-phosphate; catalyst: Glycerol-3-phosphate dehydrogenase [NAD(+)], cytoplasmic (GPD1)
2. Palmitoleyl-CoA + Glycerol 3-phosphate => Coenzyme A + LPA(16:1(9Z)/0:0); catalyst: Dihydroxyacetone phosphate acyltransferase (GNPAT)
3. LPA(16:1(9Z)/0:0) + Palmityl-CoA => Coenzyme A + PA(16:1(9Z)/16:0); catalyst: 1-acyl-sn-glycerol-3-phosphate acyltransferase delta (AGPAT4)
4. Transport: PA(16:1(9Z)/16:0) [Mitochondrial Outer Membrane] => PA(16:1(9Z)/16:0) [Mitochondrial Inner Membrane]
5. Cytidine triphosphate + PA(16:1(9Z)/16:0) => CDP-DG(16:1(9Z)/16:0) + Pyrophosphate; catalyst: Phosphatidate cytidylyltransferase 2 (CDS2); EC 2.7.7.41
6. CDP-DG(16:1(9Z)/16:0) + Glycerol 3-phosphate => Cytidine monophosphate + PGP(16:1(9Z)/16:0); catalyst: CDP-diacylglycerol--glycerol-3-phosphate 3-phosphatidyltransferase, mitochondrial (PGS1); EC 2.7.8.5
7. PGP(16:1(9Z)/16:0) + Water => PG(16:1(9Z)/16:0) + Phosphate; catalyst: Protein tyrosine phosphatase, mitochondrial 1 (PTPMT1)
8. PG(16:1(9Z)/16:0) + CDP-DG(16:1(9Z)/16:1(9Z)) => Cytidine monophosphate + CL(16:1(9Z)/16:0/16:1(9Z)/16:1(9Z)); catalyst: CRLS1 protein (CRLS1)

Linked pathways:
Glycolysis via Dihydroxyacetone phosphate

Proteins:
Glycerol-3-phosphate dehydrogenase [NAD(+)], cytoplasmic (GPD1, Q5EA88); Phosphatidate cytidylyltransferase 2 (CDS2, A0JNC1); Dihydroxyacetone phosphate acyltransferase (GNPAT, A4IF87); CDP-diacylglycerol--glycerol-3-phosphate 3-phosphatidyltransferase, mitochondrial (PGS1, Q2KJ28); CRLS1 protein (CRLS1, A5PJS7); Protein tyrosine phosphatase, mitochondrial 1 (PTPMT1, Q2NKZ7); 1-acyl-sn-glycerol-3-phosphate acyltransferase delta (AGPAT4, Q5E9R2)

Metabolites:
CDP-DG(16:1(9Z)/16:0); CDP-DG(16:1(9Z)/16:1(9Z)); CL(16:1(9Z)/16:0/16:1(9Z)/16:1(9Z)); Coenzyme A; Cytidine monophosphate; Cytidine triphosphate; Dihydroxyacetone phosphate; Glycerol 3-phosphate; Hydrogen Ion; LPA(16:1(9Z)/0:0); NAD; NADH; PA(16:1(9Z)/16:0); PG(16:1(9Z)/16:0); PGP(16:1(9Z)/16:0); Palmitoleyl-CoA; Palmityl-CoA; Phosphate; Pyrophosphate; Water